Genome-scale model of Yarrowia lipolytica W29 (yhong075-sketch/iyali26_gem): Lysine biosynthesis
Organism: Yarrowia lipolytica
9 reactions and 10 genes.

1. 2-aminoadipate transaminase (R15), EC 2.6.1.39, 2.6.1.57
   2-oxoadipic acid + L-glutamate + 2 H+_p+1 <=> 2-oxoglutarate + L-2-aminoadipate  (cytoplasm)
   Genes: COBRAProtein18 [YALI1E10210g] or YALI1_E24922g [YALI1E24922g] or YALI1_E34072g [YALI1E34072g]

2. saccharopine dehydrogenase (NAD, L-lysine forming) (R718), EC 1.5.1.7
   H2O + NAD + L-saccharopine + H+_p+1 <=> 2-oxoglutarate + NADH + L-lysine  (cytoplasm)
   Genes: COBRAProtein615 [YALI1B20289g]

3. L-aminoadipate-semialdehyde dehydrogenase (NADPH) (R505), EC 1.2.1.31
   H+_p+1 + NADPH + L-2-aminoadipate <=> H2O + NADP(+)_C21H28N7O17P3 + L-allysine  (cytoplasm)
   Genes: COBRAProtein463 [YALI1E07676g] and COBRAProtein464 [YALI1E11510g]

4. saccharopine dehydrogenase (NADP, L-glutamate forming) (R719), EC 1.5.1.10
   H+_p+1 + NADPH + L-glutamate + L-allysine <=> H2O + NADP(+)_C21H28N7O17P3 + L-saccharopine  (cytoplasm)
   Genes: YALI1_D29481g [YALI1D29481g]

5. homocitrate synthase (R396), EC 2.3.3.14
   acetyl-CoA + 2-oxoglutarate + H2O => CoA + homocitrate  (nucleus)
   Genes: COBRAProtein421 [YALI1F38776g]

6. homocitrate synthase (R1170), EC 2.3.3.14
   H2O + acetyl-CoA + 2-oxoglutarate => CoA + homocitrate  (mitochondria)
   Genes: COBRAProtein421 [YALI1F38776g]

7. 2-methylcitrate dehydratase (R24), EC 4.2.1.114, 4.2.1.36
   homocitrate <=> H2O + but-1-ene-1,2,4-tricarboxylic acid + 3 H+_p+1  (mitochondria)
   Genes: COBRAProtein33 [YALI1E03387g]

8. homoacontinate hydratase (R395), EC 4.2.1.36
   H2O + but-1-ene-1,2,4-tricarboxylic acid + 3 H+_p+1 <=> homoisocitrate  (mitochondria)
   Genes: COBRAProtein33 [YALI1E03387g]

9. homoisocitrate dehydrogenase (R398), EC 1.1.1.87
   NAD + homoisocitrate => 2 H+_p+1 + NADH + CO2 + 2-oxoadipic acid  (mitochondria)
   Genes: YALI1_D13238g [YALI1D13238g]

Genes: COBRAProtein18, YALI1_E24922g, YALI1_E34072g, COBRAProtein33, COBRAProtein421, YALI1_D13238g, COBRAProtein615, YALI1_D29481g, COBRAProtein463, COBRAProtein464